One subsystem of KBase model GCF_000144675.1, a genome-scale metabolic model of Corynebacterium pseudotuberculosis C231: 19 reactions and 18 genes.
The model file names no subsystems; reactions are grouped by the subsystem or pathway that their identifiers have in BiGG, VMH, KEGG or MetaCyc, so a group may be only a fragment of its pathway.

1. L-arogenate:NADP+ oxidoreductase, EC 1.3.1.78, 1.3.1.79
   NADP + Pretyrosine => NADPH + CO2 + L-Tyrosine  (cytosol)
   Genes: CPC231_RS11115

2. ATP:shikimate 3-phosphotransferase, EC 2.7.1.71
   ATP + Shikimate <=> ADP + H+ + 3-phosphoshikimate  (cytosol)
   Genes: CPC231_RS16095

3. Phosphoenolpyruvate:3-phosphoshikimate 5-O-(1-carboxyvinyl)-transferase, EC 2.5.1.19
   Phosphoenolpyruvate + 3-phosphoshikimate <=> Phosphate + 5-O--1-Carboxyvinyl-3-phosphoshikimate  (cytosol)
   Genes: CPC231_RS13070

4. 5-O-(1-Carboxyvinyl)-3-phosphoshikimate phosphate-lyase (chorismate-forming), EC 4.2.3.5
   5-O--1-Carboxyvinyl-3-phosphoshikimate => Phosphate + Chorismate  (cytosol)
   Genes: CPC231_RS16100

5. Chorismate pyruvate-lyase (amino-accepting), EC 4.1.3.27
   L-Glutamine + Chorismate => Pyruvate + L-Glutamate + H+ + Anthranilate  (cytosol)
   Genes: CPC231_RS20720 and CPC231_RS20725

6. N-(5-Phospho-D-ribosyl)anthranilate:pyrophosphate phosphoribosyl-transferase, EC 2.4.2.18
   Anthranilate + PRPP => PPi + H+ + N-5-phosphoribosyl-anthranilate  (cytosol)
   Genes: CPC231_RS20730

7. N-(5-Phospho-beta-D-ribosyl)anthranilate ketol-isomerase, EC 5.3.1.24
   N-5-phosphoribosyl-anthranilate <=> 1-(2-carboxyphenylamino)-1-deoxyribulose 5-phosphate  (cytosol)
   Genes: CPC231_RS20735

8. 1-(2-Carboxyphenylamino)-1-deoxy-D-ribulose-5-phosphate carboxy-lyase(cyclizing), EC 4.1.1.48
   H+ + 1-(2-carboxyphenylamino)-1-deoxyribulose 5-phosphate => H2O + CO2 + Indoleglycerol phosphate  (cytosol)
   Genes: CPC231_RS20735 and CPC231_RS17130

9. (1S,2R)-1-C-(indol-3-yl)glycerol 3-phosphate D-glyceraldehyde-3-phosphate-lyase, EC 4.1.2.8, 4.2.1.20
   Indoleglycerol phosphate <=> Glyceraldehyde3-phosphate + indol  (cytosol)
   Genes: CPC231_RS20750 and CPC231_RS20745

10. L-serine hydro-lyase (adding indole; L-tryptophan-forming), EC 4.2.1.122, 4.2.1.20
   L-Serine + indol => H2O + L-Tryptophan  (cytosol)
   Genes: CPC231_RS20750 and CPC231_RS20745

11. chorismate pyruvate-lyase (amino-accepting; anthranilate-forming), EC 4.1.3.27
   NH3 + Chorismate => H2O + Pyruvate + H+ + Anthranilate  (cytosol)
   Genes: CPC231_RS20720 and CPC231_RS20725

12. Chorismate pyruvatemutase, EC 5.4.99.5
   Chorismate => Prephenate  (cytosol)

13. prephenate hydro-lyase (decarboxylating; phenylpyruvate-forming), EC 4.2.1.51, 4.2.1.91
   H+ + Prephenate => H2O + CO2 + Phenylpyruvate  (cytosol)
   Genes: CPC231_RS20220

14. L-arogenate:2-oxoglutarate aminotransferase, EC 2.6.1.57, 2.6.1.78
   Oxaloacetate + Pretyrosine <=> L-Aspartate + Prephenate  (cytosol)
   Genes: CPC231_RS11040

15. Shikimate:NADP+ 3-oxidoreductase, EC 1.1.1.25, 1.1.1.282
   NADP + Shikimate <=> NADPH + H+ + 3-Dehydroshikimate  (cytosol)
   Genes: CPC231_RS16110 or CPC231_RS14400

16. Phosphoenolpyruvate:D-erythrose-4-phosphate C-(1-carboxyvinyl)transferase (phosphate hydrolysing, 2-carboxy-2-oxoethyl-forming), EC 2.5.1.54, 4.1.2.15
   H2O + Phosphoenolpyruvate + D-Erythrose4-phosphate => Phosphate + DAHP  (cytosol)
   Genes: CPC231_RS17430

17. 2-Dehydro-3-deoxy-D-arabino-heptonate 7-phosphate phosphate-lyase (cyclyzing), EC 4.2.3.4
   DAHP => Phosphate + 5-Dehydroquinate  (cytosol)
   Genes: CPC231_RS16090

18. 3-Dehydroquinate hydro-lyase, EC 4.2.1.10
   5-Dehydroquinate => H2O + 3-Dehydroshikimate  (cytosol)
   Genes: CPC231_RS16085

19. L-arogenate:NAD+ oxidoreductase, EC 1.3.1.43, 1.3.1.79
   NAD + Pretyrosine => NADH + CO2 + L-Tyrosine  (cytosol)
   Genes: CPC231_RS11115

Genes: CPC231_RS20750, CPC231_RS20745, CPC231_RS11115, CPC231_RS16095, CPC231_RS16090, CPC231_RS20720, CPC231_RS20725, CPC231_RS16110, CPC231_RS14400, CPC231_RS20220, CPC231_RS16100, CPC231_RS11040, CPC231_RS20735, CPC231_RS20730, CPC231_RS13070, CPC231_RS16085, CPC231_RS17430, CPC231_RS17130

Subsystem: Phenylalanine, tyrosine and tryptophan biosynthesis